GCA_001729785.1 (dienerlab/2026_strain_course): propanoyl-CoA degradation II
Organism: an organism or community that the file does not name
14 reactions and 9 genes.

1. 3-Hydroxypropionyl-CoA hydro-lyase (rxn02181_c0), EC 4.2.1.17
   3-Hydroxypropanoyl-CoA <=> H2O + Acrylyl-CoA  (cytosol)
   Genes: CP017183_1_2034 or CP017183_1_2035 or CP017183_1_3018 or CP017183_1_4115

2. rxn02261 (rxn02261_c0), EC 3.1.2.4
   H2O + 3-Hydroxypropanoyl-CoA => 2 H+ + CoA + Hydracrylic acid  (cytosol)
   Genes: CP017183_1_2034

3. 3-hydroxypropanoate:NAD+ oxidoreductase (rxn01174_c0), EC 1.1.1.59
   NAD + Hydracrylic acid <=> H+ + NADH + 3-Oxopropanoate  (cytosol)
   Genes: CP017183_1_1104

4. 3-Oxopropanoate:NAD+ oxidoreductase (decarboxylating, CoA-acetylating) (rxn00501_c0), EC 1.2.1.18
   NAD + CoA + 3-Oxopropanoate => CO2 + NADH + Acetyl-CoA  (cytosol)
   Genes: CP017183_1_1105 or CP017183_1_2023 or CP017183_1_2278 or CP017183_1_558

5. 3-Oxopropanoate:NADP+ oxidoreductase (decarboxylating, CoA-acetylating) (rxn00502_c0), EC 1.2.1.18
   NADP + CoA + 3-Oxopropanoate => CO2 + NADPH + Acetyl-CoA  (cytosol)
   Genes: CP017183_1_1105 or CP017183_1_2023 or CP017183_1_2278 or CP017183_1_558

6. 3-oxopropanoate:NADP+ oxidoreductase (CoA-malonylating) (rxn00532_c0), EC 1.2.1.18
   NADP + CoA + 3-Oxopropanoate <=> H+ + NADPH + Malonyl-CoA  (cytosol)
   Genes: CP017183_1_1105 or CP017183_1_2023 or CP017183_1_2278 or CP017183_1_558

7. 3-Hydroxy-2-methylpropanoyl-CoA hydrolase (rxn02406_c0), EC 3.1.2.4
   H2O + 3-Hydroxyisobutyryl-CoA => 2 H+ + CoA + 3-Hydroxyisobutyrate  (cytosol)
   Genes: CP017183_1_2034

8. (S)-3-Hydroxyisobutyryl-CoA hydrolase (rxn03433_c0), EC 3.1.2.4
   H2O + (S)-3-Hydroxyisobutyryl-CoA => H+ + CoA + 3-Hydroxyisobutyrate  (cytosol)
   Genes: CP017183_1_2034

9. acyl-CoA oxidase (octadecanoyl-CoA), peroxisomal (rxn09475_c0), EC 1.3.3.6
   H+ + O2 + strcoa => H2O2 + (2E)-Octadecenoyl-CoA  (cytosol)

10. acyl-CoA oxidase (hexadecanoyl-CoA), peroxisomal (rxn09476_c0), EC 1.3.3.6
   O2 + Palmitoyl-CoA => H2O2 + (2E)-Hexadecenoyl-CoA  (cytosol)

11. acyl-CoA oxidase (rxn09477_c0), EC 1.3.3.6
   O2 + Myristoyl-CoA => H2O2 + (2E)-Tetradecenoyl-CoA  (cytosol)

12. acyl-CoA oxidase (dodecanoyl-CoA), peroxisomal (rxn09478_c0), EC 1.3.3.6
   O2 + Lauroyl-CoA => H2O2 + (2E)-Dodecenoyl-CoA  (cytosol)

13. acyl-CoA oxidase (decanoyl-CoA), peroxisomal (rxn09479_c0), EC 1.3.3.6
   O2 + Decanoyl-CoA => H2O2 + (2E)-Decenoyl-CoA  (cytosol)

14. 3-Hydroxy-2-methylpropanoyl-CoA hydrolase (rxn15401_c0), EC 3.1.2.4
   H2O + 3-Hydroxyisobutyryl-CoA => 2 H+ + CoA + (2R)-3-hydroxy-2-methylpropanoate  (cytosol)
   Genes: CP017183_1_2034

Genes: CP017183_1_1105, CP017183_1_2023, CP017183_1_2278, CP017183_1_558, CP017183_1_1104, CP017183_1_2034, CP017183_1_2035, CP017183_1_3018, CP017183_1_4115